A KEGG organism pathway
Organism: Enterococcus montenegrensis (Prokaryotes > Bacteria > Bacilli > Enterococcus)
Projected from a reference pathway through KEGG orthologs, so not all of it need apply to this organism.
Only part of this genome's gene assignments is listed here. (part 2 of 5)

[Reaction sequence 14]
Step 3: UTP <=> CTP. ATP + UTP + Ammonia <=> ADP + Orthophosphate + CTP (R00571, EC 6.3.4.2). Catalysed by CTP synthase: P3T75_09780. Alternatively: ATP + UTP + L-Glutamine + H2O <=> ADP + Orthophosphate + CTP + L-Glutamate (R00573, EC 6.3.4.2). Catalysed by CTP synthase: P3T75_09780.
Step 4: CTP <=> CDP. ATP + CDP <=> ADP + CTP (R00570, EC 2.7.4.6). Catalysed by nucleoside-diphosphate kinase: ndk.

[Reaction sequence 15]
Step 1: beta-D-Glucose 6-phosphate <=> D-Glucono-1,5-lactone 6-phosphate. beta-D-Glucose 6-phosphate + NADP+ <=> D-Glucono-1,5-lactone 6-phosphate + NADPH + H+ (R02736, EC 1.1.1.363, 1.1.1.49). Catalysed by glucose-6-phosphate 1-dehydrogenase: zwf (P3T75_08995). Alternatively: beta-D-Glucose 6-phosphate + NAD+ <=> D-Glucono-1,5-lactone 6-phosphate + NADH + H+ (R10907, EC 1.1.1.363). Catalysed by glucose-6-phosphate 1-dehydrogenase: zwf.
Step 2: D-Glucono-1,5-lactone 6-phosphate <=> 6-Phospho-D-gluconate. D-Glucono-1,5-lactone 6-phosphate + H2O <=> 6-Phospho-D-gluconate (R02035, EC 3.1.1.31). Catalysed by 6-phosphogluconolactonase: P3T75_11265.
Step 3: 6-Phospho-D-gluconate <=> D-Ribulose 5-phosphate. 6-Phospho-D-gluconate + NADP+ <=> D-Ribulose 5-phosphate + CO2 + NADPH + H+ (R01528, EC 1.1.1.44). Catalysed by 6-phosphogluconate dehydrogenase: gndA (P3T75_05080). Alternatively: 6-Phospho-D-gluconate + NAD+ <=> D-Ribulose 5-phosphate + CO2 + NADH + H+ (R10221, EC 1.1.1.343). Catalysed by 6-phosphogluconate dehydrogenase: gndA.

[Reaction sequence 16]
Step 1: GTP <=> (8S)-3',8-Cyclo-7,8-dihydroguanosine 5'-triphosphate. GTP + S-Adenosyl-L-methionine + Reduced acceptor <=> (8S)-3',8-Cyclo-7,8-dihydroguanosine 5'-triphosphate + 5'-Deoxyadenosine + L-Methionine + Acceptor (R09394, EC 4.1.99.22). Catalysed by GTP 3',8-cyclase: moaA (P3T75_03695).
Step 2: (8S)-3',8-Cyclo-7,8-dihydroguanosine 5'-triphosphate <=> Precursor Z. (8S)-3',8-Cyclo-7,8-dihydroguanosine 5'-triphosphate + H2O <=> Precursor Z + Diphosphate (R11372, EC 4.6.1.17). Catalysed by cyclic pyranopterin monophosphate synthase: moaC (P3T75_03670).
Step 3: Precursor Z <=> Molybdopterin. Precursor Z + 2 Thiocarboxy-[sulfur-carrier protein] <=> Molybdopterin + 2 Sulfur-carrier protein (R09395, EC 2.8.1.12). Catalysed by molybdopterin synthase catalytic subunit: P3T75_03685.
Step 4: Molybdopterin <=> Adenylated molybdopterin. ATP + Molybdopterin <=> Diphosphate + Adenylated molybdopterin (R09726, EC 2.7.7.75). Catalysed by molybdopterin adenylyltransferase: P3T75_03675.
Step 5: Adenylated molybdopterin <=> Molybdoenzyme molybdenum cofactor. Adenylated molybdopterin + Molybdate <=> Molybdoenzyme molybdenum cofactor + AMP + H2O (R09735, EC 2.10.1.1). Catalysed by molybdopterin molybdotransferase: P3T75_03660.

[Reaction sequence 17]
Step 1: IMP <=> N6-(1,2-Dicarboxyethyl)-AMP. GTP + IMP + L-Aspartate <=> GDP + Orthophosphate + N6-(1,2-Dicarboxyethyl)-AMP (R01135, EC 6.3.4.4). Catalysed by adenylosuccinate synthase: P3T75_13220.
Step 2: N6-(1,2-Dicarboxyethyl)-AMP <=> AMP. N6-(1,2-Dicarboxyethyl)-AMP <=> Fumarate + AMP (R01083, EC 4.3.2.2). Catalysed by adenylosuccinate lyase: purB.
Step 3: AMP <=> ADP. ATP + AMP <=> 2 ADP (R00127, EC 2.7.4.3). Catalysed by adenylate kinase: P3T75_01470.
Step 4: ADP <=> ATP. ATP + NDP <=> ADP + Nucleoside triphosphate (R00331, EC 2.7.4.6). Catalysed by nucleoside-diphosphate kinase: ndk.

[Reaction sequence 18]
Step 1: Tetrahydrofolate <=> 5,10-Methylenetetrahydrofolate. 5,10-Methylenetetrahydrofolate + Glycine + H2O <=> Tetrahydrofolate + L-Serine (R00945, EC 2.1.2.1). Catalysed by glycine hydroxymethyltransferase: P3T75_11080.
Step 2: 5,10-Methylenetetrahydrofolate <=> 5,10-Methenyltetrahydrofolate. 5,10-Methylenetetrahydrofolate + NADP+ <=> 5,10-Methenyltetrahydrofolate + NADPH (R01220, EC 1.5.1.5). Catalysed by methylenetetrahydrofolate dehydrogenase (NADP+) / methenyltetrahydrofolate cyclohydrolase: P3T75_09135.
Step 3: 5,10-Methenyltetrahydrofolate <=> 10-Formyltetrahydrofolate. 5,10-Methenyltetrahydrofolate + H2O <=> 10-Formyltetrahydrofolate + H+ (R01655, EC 3.5.4.9). Catalysed by methylenetetrahydrofolate dehydrogenase (NADP+) / methenyltetrahydrofolate cyclohydrolase: P3T75_09135; methenyltetrahydrofolate cyclohydrolase: P3T75_13185.
Step 4: 10-Formyltetrahydrofolate <=> Tetrahydrofolate. Tetrahydrofolate + Formate + ATP <=> ADP + Orthophosphate + 10-Formyltetrahydrofolate (R00943, EC 6.3.4.3). Catalysed by formate--tetrahydrofolate ligase: P3T75_08610, P3T75_13180.

[Reaction sequence 19]
Step 1: D-Ribulose 5-phosphate + Formaldehyde <=> D-arabino-Hex-3-ulose 6-phosphate (R05338, EC 4.1.2.43). Catalysed by 3-hexulose-6-phosphate synthase: P3T75_09580.
Step 2: D-arabino-Hex-3-ulose 6-phosphate <=> D-Fructose 6-phosphate (R05339, EC 5.3.1.27). Catalysed by 6-phospho-3-hexuloisomerase: P3T75_09575.
Step 3: D-Fructose 6-phosphate <=> D-Fructose 1,6-bisphosphate. Reaction R00756 (pfkA), as in step 3 of reaction sequence 4.
Step 4: D-Fructose 1,6-bisphosphate <=> D-Glyceraldehyde 3-phosphate. Reaction R01068 (P3T75_09775), as in step 4 of reaction sequence 4.

[Reaction sequence 20 (genes listed for only part of it)]
Step 1: L-Histidine <=> Urocanate. L-Histidine <=> Urocanate + Ammonia (R01168, EC 4.3.1.3). Catalysed by histidine ammonia-lyase: hutH (P3T75_13170).
Step 2: Urocanate <=> 4-Imidazolone-5-propanoate. 4-Imidazolone-5-propanoate <=> Urocanate + H2O (R02914, EC 4.2.1.49). Catalysed by urocanate hydratase: P3T75_13210.
Step 3: 4-Imidazolone-5-propanoate <=> N-Formimino-L-glutamate. 4-Imidazolone-5-propanoate + H2O <=> N-Formimino-L-glutamate (R02288, EC 3.5.2.7). Catalysed by imidazolonepropionase: hutI (P3T75_13205).
Step 4: N-Formimino-L-glutamate <=> N-Formyl-L-glutamate. Reaction R02286.
Step 5: N-Formyl-L-glutamate <=> L-Glutamate. Reaction R00525.
* Alternative to steps 4-5: N-Formimino-L-glutamate <=> L-Glutamate. 5-Formiminotetrahydrofolate + L-Glutamate <=> Tetrahydrofolate + N-Formimino-L-glutamate (R02287, EC 2.1.2.5). Catalysed by glutamate formiminotransferase / 5-formyltetrahydrofolate cyclo-ligase: ftcD (P3T75_13190).

[Reaction sequence 21]
Step 1: Pantothenate <=> D-4'-Phosphopantothenate. ATP + Pantothenate <=> ADP + D-4'-Phosphopantothenate (R03018, EC 2.7.1.33). Catalysed by type I pantothenate kinase: coaA (P3T75_01185).
Step 2: D-4'-Phosphopantothenate <=> (R)-4'-Phosphopantothenoyl-L-cysteine. CTP + D-4'-Phosphopantothenate + L-Cysteine <=> CMP + Diphosphate + (R)-4'-Phosphopantothenoyl-L-cysteine (R04231, EC 6.3.2.5). Catalysed by phosphopantothenate---cysteine ligase (CTP): coaB (P3T75_03475).
Step 3: (R)-4'-Phosphopantothenoyl-L-cysteine <=> Pantetheine 4'-phosphate. (R)-4'-Phosphopantothenoyl-L-cysteine <=> Pantetheine 4'-phosphate + CO2 (R03269, EC 4.1.1.36). Catalysed by phosphopantothenoylcysteine decarboxylase: coaC (P3T75_03470).
Step 4: Pantetheine 4'-phosphate <=> Dephospho-CoA. ATP + Pantetheine 4'-phosphate <=> Diphosphate + Dephospho-CoA (R03035, EC 2.7.7.3). Catalysed by pantetheine-phosphate adenylyltransferase: coaD (P3T75_05880).
Step 5: Dephospho-CoA <=> CoA. ATP + Dephospho-CoA <=> ADP + CoA (R00130, EC 2.7.1.24). Catalysed by dephospho-CoA kinase: coaE (P3T75_05955).

[Reaction sequence 22]
Step 1: D-Galactose <=> alpha-D-Galactose (R10619, EC 5.1.3.3). Catalysed by aldose 1-epimerase: P3T75_04390.
Step 2: alpha-D-Galactose <=> alpha-D-Galactose 1-phosphate. ATP + alpha-D-Galactose <=> ADP + alpha-D-Galactose 1-phosphate (R01092, EC 2.7.1.6). Catalysed by galactokinase: P3T75_07935.
Step 3: alpha-D-Galactose 1-phosphate + UDP-glucose <=> UDP-alpha-D-galactose + D-Glucose 1-phosphate. UDP-glucose + alpha-D-Galactose 1-phosphate <=> D-Glucose 1-phosphate + UDP-alpha-D-galactose (R00955, EC 2.7.7.12). Catalysed by UDPglucose--hexose-1-phosphate uridylyltransferase: galT (P3T75_07925).
Step 4: UDP-alpha-D-galactose <=> UDP-glucose. UDP-glucose <=> UDP-alpha-D-galactose (R00291, EC 5.1.3.2). Catalysed by UDP-glucose 4-epimerase: galE (P3T75_07930).

[Reaction sequence 23]
Step 1: 3-Methyl-2-oxobutanoic acid + Acetyl-CoA <=> alpha-Isopropylmalate. alpha-Isopropylmalate + CoA <=> Acetyl-CoA + 3-Methyl-2-oxobutanoic acid + H2O (R01213, EC 2.3.3.13). Catalysed by 2-isopropylmalate synthase: P3T75_02345.
Step 2: alpha-Isopropylmalate => (2R,3S)-3-Isopropylmalate. alpha-Isopropylmalate <=> 2-Isopropylmaleate + H2O (R03968, EC 4.2.1.33). Catalysed by 3-isopropylmalate/(R)-2-methylmalate dehydratase large subunit: leuC (P3T75_02355); 3-isopropylmalate/(R)-2-methylmalate dehydratase small subunit: leuD (P3T75_02360). Then: (2R,3S)-3-Isopropylmalate <=> 2-Isopropylmaleate + H2O (R04001, EC 4.2.1.33). Catalysed by 3-isopropylmalate/(R)-2-methylmalate dehydratase large subunit: leuC; 3-isopropylmalate/(R)-2-methylmalate dehydratase small subunit: leuD.
Step 3: (2R,3S)-3-Isopropylmalate <=> 4-Methyl-2-oxopentanoate. (2R,3S)-3-Isopropylmalate + NAD+ <=> (2S)-2-Isopropyl-3-oxosuccinate + NADH + H+ (R04426, EC 1.1.1.85). Catalysed by 3-isopropylmalate dehydrogenase: leuB (P3T75_02350). Then: 4-Methyl-2-oxopentanoate + CO2 <=> (2S)-2-Isopropyl-3-oxosuccinate (R01652). Non-enzymatic.

[Reaction sequence 24 (genes listed for only part of it)]
Step 1: Acetyl-CoA <=> Malonyl-CoA. ATP + Acetyl-CoA + HCO3- <=> ADP + Orthophosphate + Malonyl-CoA (R00742, EC 6.4.1.2). Catalysed by acetyl-CoA carboxylase, biotin carboxylase subunit: P3T75_07650; acetyl-CoA carboxylase carboxyl transferase subunit alpha: P3T75_07640; acetyl-CoA carboxylase carboxyl transferase subunit beta: accD (P3T75_07645); acetyl-CoA carboxylase biotin carboxyl carrier protein: accB (P3T75_07660).
Step 2: Malonyl-CoA <=> Malonyl-[acyl-carrier protein]. Malonyl-CoA + Acyl-carrier protein <=> CoA + Malonyl-[acyl-carrier protein] (R01626, EC 2.3.1.39). Catalysed by [acyl-carrier-protein] S-malonyltransferase: fabD (P3T75_07675).
Step 3: From the substrate of step 1: Acetyl-CoA <=> Acetyl-[acyl-carrier protein]. Reaction R01624.
Step 4: Acetyl-[acyl-carrier protein] + Malonyl-[acyl-carrier protein] <=> Acetoacetyl-[acp]. Reaction R04355 (fabF), as in step 1 of reaction sequence 1.
* Alternative to steps 3-4: Acetyl-CoA + Malonyl-[acyl-carrier protein] <=> Acetoacetyl-[acp]. Acetyl-CoA + Malonyl-[acyl-carrier protein] <=> Acetoacetyl-[acp] + CoA + CO2 (R10707, EC 2.3.1.180). Catalysed by 3-oxoacyl-[acyl-carrier-protein] synthase III: P3T75_07685.

[Reaction sequence 25]
Step 1: Pyruvate + Thiamin diphosphate => 2-(alpha-Hydroxyethyl)thiamine diphosphate. Pyruvate + Thiamin diphosphate <=> 2-(alpha-Hydroxyethyl)thiamine diphosphate + CO2 (R00014, EC 1.2.4.1, 2.2.1.6). Catalysed by pyruvate dehydrogenase E1 component subunit alpha: pdhA (P3T75_05810); pyruvate dehydrogenase E1 component subunit beta: P3T75_05815; acetolactate synthase I/II/III large subunit: alsS, ilvB; acetolactate synthase I/III small subunit: ilvN.
Step 2: 2-(alpha-Hydroxyethyl)thiamine diphosphate + Enzyme N6-(lipoyl)lysine <=> [Dihydrolipoyllysine-residue acetyltransferase] S-acetyldihydrolipoyllysine + Thiamin diphosphate (R03270, EC 1.2.4.1). Catalysed by pyruvate dehydrogenase E1 component subunit alpha: pdhA; pyruvate dehydrogenase E1 component subunit beta: P3T75_05815.
Step 3: [Dihydrolipoyllysine-residue acetyltransferase] S-acetyldihydrolipoyllysine => Acetyl-CoA + Enzyme N6-(dihydrolipoyl)lysine. Acetyl-CoA + Enzyme N6-(dihydrolipoyl)lysine <=> CoA + [Dihydrolipoyllysine-residue acetyltransferase] S-acetyldihydrolipoyllysine (R02569, EC 2.3.1.12). Catalysed by pyruvate dehydrogenase E2 component (dihydrolipoyllysine-residue acetyltransferase): P3T75_05820.
* Alternative to steps 1-3: Pyruvate <=> Acetyl-CoA. Pyruvate + CoA + NAD+ <=> Acetyl-CoA + CO2 + NADH + H+ (R00209, EC 1.2.1.104). Catalysed by pyruvate dehydrogenase E1 component subunit alpha: pdhA; pyruvate dehydrogenase E1 component subunit beta: P3T75_05815; dihydrolipoyl dehydrogenase: lpdA (P3T75_05825); pyruvate dehydrogenase E2 component (dihydrolipoyllysine-residue acetyltransferase): P3T75_05820. Alternatively: 2 Reduced ferredoxin + Acetyl-CoA + CO2 + 2 H+ <=> 2 Oxidized ferredoxin + Pyruvate + CoA (R01196, EC 1.2.7.1). Catalysed by pyruvate-ferredoxin/flavodoxin oxidoreductase: nifJ (P3T75_07385). Alternatively: Pyruvate + CoA + Oxidized flavodoxin <=> Acetyl-CoA + CO2 + Reduced flavodoxin (R10866, EC 1.2.8.1). Catalysed by pyruvate-ferredoxin/flavodoxin oxidoreductase: nifJ.
Step 4: Enzyme N6-(dihydrolipoyl)lysine <=> Enzyme N6-(lipoyl)lysine. Enzyme N6-(dihydrolipoyl)lysine + NAD+ <=> Enzyme N6-(lipoyl)lysine + NADH + H+ (R07618, EC 1.8.1.4). Catalysed by dihydrolipoyl dehydrogenase: lpdA.

[Reaction sequence 26 (genes listed for only part of it)]
Step 1: D-Glucose 1-phosphate <=> UDP-glucose. UTP + D-Glucose 1-phosphate <=> Diphosphate + UDP-glucose (R00289, EC 2.7.7.9). Catalysed by UTP--glucose-1-phosphate uridylyltransferase: galU (P3T75_08790).
Step 2: UDP-glucose <=> Amylose. Reaction R00292.
Step 3: From the substrate of step 1: D-Glucose 1-phosphate <=> ADP-glucose. ATP + D-Glucose 1-phosphate <=> Diphosphate + ADP-glucose (R00948, EC 2.7.7.27). Catalysed by glucose-1-phosphate adenylyltransferase: P3T75_05540, glgD (P3T75_05545).
Step 4: ADP-glucose <=> Amylose. ADP-glucose + Amylose <=> ADP + Amylose (R02421, EC 2.4.1.21). Catalysed by starch synthase: glgA (P3T75_05550).
Step 5: Amylose <=> Starch (R02110, EC 2.4.1.18). Catalysed by 1,4-alpha-glucan branching enzyme: glgB (P3T75_05535).

[Reaction sequence 27]
Step 1: Dimethylallyl diphosphate + Isopentenyl diphosphate <=> Geranyl diphosphate. Dimethylallyl diphosphate + Isopentenyl diphosphate <=> Diphosphate + Geranyl diphosphate (R01658, EC 2.5.1.1). Catalysed by geranylgeranyl diphosphate synthase, type II: P3T75_09120.
Step 2: Geranyl diphosphate + Isopentenyl diphosphate <=> trans,trans-Farnesyl diphosphate. Geranyl diphosphate + Isopentenyl diphosphate <=> Diphosphate + trans,trans-Farnesyl diphosphate (R02003, EC 2.5.1.10). Catalysed by geranylgeranyl diphosphate synthase, type II: P3T75_09120.
Step 3: trans,trans-Farnesyl diphosphate + Isopentenyl diphosphate <=> Geranylgeranyl diphosphate. trans,trans-Farnesyl diphosphate + Isopentenyl diphosphate <=> Diphosphate + Geranylgeranyl diphosphate (R02061, EC 2.5.1.29). Catalysed by geranylgeranyl diphosphate synthase, type II: P3T75_09120.

[Reaction sequence 28]
Step 1: L-Glutamate <=> L-Glutamyl 5-phosphate. ATP + L-Glutamate <=> ADP + L-Glutamyl 5-phosphate (R00239, EC 2.7.2.11). Catalysed by glutamate 5-kinase: proB (P3T75_12970).
Step 2: L-Glutamyl 5-phosphate <=> L-Glutamate 5-semialdehyde. L-Glutamate 5-semialdehyde + Orthophosphate + NADP+ <=> L-Glutamyl 5-phosphate + NADPH + H+ (R03313, EC 1.2.1.41). Catalysed by glutamate-5-semialdehyde dehydrogenase: P3T75_12975.
Step 3: L-Glutamate 5-semialdehyde <=> (S)-1-Pyrroline-5-carboxylate. L-Glutamate 5-semialdehyde <=> (S)-1-Pyrroline-5-carboxylate + H2O (R03314). Non-enzymatic.
Step 4: (S)-1-Pyrroline-5-carboxylate <=> L-Proline. L-Proline + NADP+ <=> (S)-1-Pyrroline-5-carboxylate + NADPH + H+ (R01251, EC 1.5.1.2). Catalysed by pyrroline-5-carboxylate reductase: proC (P3T75_02790), proC (P3T75_11705).

[Reaction sequence 29]
Step 1: Carbamoyl phosphate + L-Ornithine <=> L-Citrulline. Carbamoyl phosphate + L-Ornithine <=> Orthophosphate + L-Citrulline (R01398, EC 2.1.3.3). Catalysed by ornithine carbamoyltransferase: argF (P3T75_07885).
Step 2: L-Citrulline + L-Aspartate <=> N-(L-Arginino)succinate. ATP + L-Citrulline + L-Aspartate <=> AMP + Diphosphate + N-(L-Arginino)succinate (R01954, EC 6.3.4.5). Catalysed by argininosuccinate synthase: P3T75_00600.
Step 3: N-(L-Arginino)succinate <=> L-Arginine + Fumarate. N-(L-Arginino)succinate <=> Fumarate + L-Arginine (R01086, EC 4.3.2.1). Catalysed by argininosuccinate lyase: argH (P3T75_00595).

[Reaction sequence 30]
Step 1: L-Serine <=> O-Acetyl-L-serine. L-Serine + Acetyl-CoA <=> O-Acetyl-L-serine + CoA (R00586, EC 2.3.1.30). Catalysed by serine O-acetyltransferase: cysE (P3T75_12940).
Step 2: O-Acetyl-L-serine + Hydrogen sulfide <=> L-Cysteine. O-Acetyl-L-serine + Hydrogen sulfide <=> L-Cysteine + Acetate (R00897, EC 2.5.1.47). Catalysed by cysteine synthase: P3T75_02465, cysK (P3T75_06635).

[Reaction sequence 31]
Step 1: Acetyl-CoA <=> Acetyl phosphate. Acetyl-CoA + Orthophosphate <=> CoA + Acetyl phosphate (R00230, EC 2.3.1.8). Catalysed by phosphate acetyltransferase: pta (P3T75_03430).
Step 2: Acetyl phosphate <=> Acetate. ATP + Acetate <=> ADP + Acetyl phosphate (R00315, EC 2.7.2.1). Catalysed by acetate kinase: P3T75_11795.

[Reaction sequence 32 (genes listed for only part of it)]
Step 1: beta-D-Glucose 6-phosphate <=> D-Glucono-1,5-lactone 6-phosphate. Reaction R02736 (zwf), as in step 1 of reaction sequence 15. Alternatively: Reaction R10907 (zwf), as in step 1 of reaction sequence 15.
Step 2: D-Glucono-1,5-lactone 6-phosphate <=> 6-Phospho-D-gluconate. Reaction R02035 (P3T75_11265), as in step 2 of reaction sequence 15.
Step 3: 6-Phospho-D-gluconate <=> D-Ribulose 5-phosphate. Reaction R01528 (gndA), as in step 3 of reaction sequence 15. Alternatively: Reaction R10221 (gndA), as in step 3 of reaction sequence 15.
Step 4: D-Ribulose 5-phosphate <=> D-Xylulose 5-phosphate (R01529, EC 5.1.3.1). Catalysed by ribulose-phosphate 3-epimerase: rpe (P3T75_12350).
Step 5: From the product of step 3: D-Ribulose 5-phosphate <=> D-Ribose 5-phosphate. D-Ribose 5-phosphate <=> D-Ribulose 5-phosphate (R01056, EC 5.3.1.6). Catalysed by ribose 5-phosphate isomerase A: rpiA (P3T75_01285).
Step 6: D-Ribose 5-phosphate + D-Xylulose 5-phosphate <=> Sedoheptulose 7-phosphate + D-Glyceraldehyde 3-phosphate. Sedoheptulose 7-phosphate + D-Glyceraldehyde 3-phosphate <=> D-Ribose 5-phosphate + D-Xylulose 5-phosphate (R01641, EC 2.2.1.1). Catalysed by transketolase: tkt (P3T75_06625).
Step 7: Sedoheptulose 7-phosphate + D-Glyceraldehyde 3-phosphate <=> D-Erythrose 4-phosphate + D-Fructose 6-phosphate. Reaction R08575.
Step 8: D-Erythrose 4-phosphate + D-Xylulose 5-phosphate <=> D-Fructose 6-phosphate + D-Glyceraldehyde 3-phosphate. D-Fructose 6-phosphate + D-Glyceraldehyde 3-phosphate <=> D-Erythrose 4-phosphate + D-Xylulose 5-phosphate (R01067, EC 2.2.1.1). Catalysed by transketolase: tkt.
Step 9: D-Fructose 6-phosphate <=> alpha-D-Glucose 6-phosphate. Reaction R13199 (P3T75_04905), as in step 2 of reaction sequence 4.
Step 10: alpha-D-Glucose 6-phosphate <=> beta-D-Glucose 6-phosphate (R02739, EC 5.3.1.9). Catalysed by glucose-6-phosphate isomerase: P3T75_04905.

[Reaction sequence 33 (genes listed for only part of it)]
Step 1: 5-Phospho-alpha-D-ribose 1-diphosphate <=> 1-(5-Phospho-D-ribosyl)-ATP. Reaction R01071.
Step 2: 1-(5-Phospho-D-ribosyl)-ATP <=> Phosphoribosyl-AMP. 1-(5-Phospho-D-ribosyl)-ATP + H2O <=> Phosphoribosyl-AMP + Diphosphate (R04035, EC 3.6.1.31). Catalysed by phosphoribosyl-AMP cyclohydrolase / phosphoribosyl-ATP pyrophosphohydrolase: hisIE (P3T75_00840).
Step 3: Phosphoribosyl-AMP <=> 5-(5-Phospho-D-ribosylaminoformimino)-1-(5-phosphoribosyl)-imidazole-4-carboxamide. Phosphoribosyl-AMP + H2O <=> 5-(5-Phospho-D-ribosylaminoformimino)-1-(5-phosphoribosyl)-imidazole-4-carboxamide (R04037, EC 3.5.4.19). Catalysed by phosphoribosyl-AMP cyclohydrolase / phosphoribosyl-ATP pyrophosphohydrolase: hisIE.
Step 4: 5-(5-Phospho-D-ribosylaminoformimino)-1-(5-phosphoribosyl)-imidazole-4-carboxamide <=> N-(5'-Phospho-D-1'-ribulosylformimino)-5-amino-1-(5''-phospho-D-ribosyl)-4-imidazolecarboxamide (R04640, EC 5.3.1.16). Catalysed by phosphoribosylformimino-5-aminoimidazole carboxamide ribotide isomerase: hisA (P3T75_00830).
Step 5: N-(5'-Phospho-D-1'-ribulosylformimino)-5-amino-1-(5''-phospho-D-ribosyl)-4-imidazolecarboxamide <=> D-erythro-1-(Imidazol-4-yl)glycerol 3-phosphate. N-(5'-Phospho-D-1'-ribulosylformimino)-5-amino-1-(5''-phospho-D-ribosyl)-4-imidazolecarboxamide + L-Glutamine <=> D-erythro-1-(Imidazol-4-yl)glycerol 3-phosphate + 1-(5'-Phosphoribosyl)-5-amino-4-imidazolecarboxamide + L-Glutamate (R04558, EC 4.3.2.10). Catalysed by imidazole glycerol-phosphate synthase subunit HisF: hisF (P3T75_00835); imidazole glycerol-phosphate synthase subunit HisH: hisH (P3T75_00825).
Step 6: D-erythro-1-(Imidazol-4-yl)glycerol 3-phosphate <=> 3-(Imidazol-4-yl)-2-oxopropyl phosphate. D-erythro-1-(Imidazol-4-yl)glycerol 3-phosphate <=> 3-(Imidazol-4-yl)-2-oxopropyl phosphate + H2O (R03457, EC 4.2.1.19). Catalysed by imidazoleglycerol-phosphate dehydratase: hisB (P3T75_00820).
Step 7: 3-(Imidazol-4-yl)-2-oxopropyl phosphate <=> L-Histidinol phosphate. L-Histidinol phosphate + 2-Oxoglutarate <=> 3-(Imidazol-4-yl)-2-oxopropyl phosphate + L-Glutamate (R03243, EC 2.6.1.9). Catalysed by histidinol-phosphate aminotransferase: hisC (P3T75_00815).
Step 8: L-Histidinol phosphate <=> L-Histidinol. L-Histidinol phosphate + H2O <=> L-Histidinol + Orthophosphate (R03013, EC 3.1.3.15). Catalysed by histidinol-phosphatase (PHP family): P3T75_00845, P3T75_02665.
Step 9: L-Histidinol <=> L-Histidinal. L-Histidinol + NAD+ <=> L-Histidinal + NADH + H+ (R03012, EC 1.1.1.23). Catalysed by histidinol dehydrogenase: hisD (P3T75_00810).
Step 10: L-Histidinal <=> L-Histidine. L-Histidinal + H2O + NAD+ <=> L-Histidine + NADH + H+ (R01163, EC 1.1.1.23). Catalysed by histidinol dehydrogenase: hisD.

[Reaction sequence 34 (genes listed for only part of it)]
Step 1: Malonyl-[acyl-carrier protein] <=> Malonyl-[acp] methyl ester. Reaction R09543.
Step 2: Malonyl-[acp] methyl ester <=> 3-Ketoglutaryl-[acp] methyl ester. Malonyl-[acp] methyl ester + Malonyl-[acyl-carrier protein] <=> 3-Ketoglutaryl-[acp] methyl ester + CO2 + Acyl-carrier protein (R10115, EC 2.3.1.179). Catalysed by 3-oxoacyl-[acyl-carrier-protein] synthase II: fabF.
Step 3: 3-Ketoglutaryl-[acp] methyl ester <=> 3-Hydroxyglutaryl-[acp] methyl ester. 3-Ketoglutaryl-[acp] methyl ester + NADPH + H+ <=> 3-Hydroxyglutaryl-[acp] methyl ester + NADP+ (R10116, EC 1.1.1.100). Catalysed by 3-oxoacyl-[acyl-carrier protein] reductase: fabG, P3T75_12320, P3T75_12870.
Step 4: 3-Hydroxyglutaryl-[acp] methyl ester <=> Enoylglutaryl-[acp] methyl ester. 3-Hydroxyglutaryl-[acp] methyl ester <=> Enoylglutaryl-[acp] methyl ester + H2O (R10117, EC 4.2.1.59). Catalysed by 3-hydroxyacyl-[acyl-carrier-protein] dehydratase: P3T75_06245, fabZ.
Step 5: Enoylglutaryl-[acp] methyl ester <=> Glutaryl-[acp] methyl ester. Enoylglutaryl-[acp] methyl ester + NADPH + H+ <=> Glutaryl-[acp] methyl ester + NADP+ (R10118, EC 1.3.1.10). Catalysed by enoyl-[acyl-carrier protein] reductase I: fabI.
Step 6: Glutaryl-[acp] methyl ester <=> 3-Ketopimeloyl-[acp] methyl ester. Glutaryl-[acp] methyl ester + Malonyl-[acyl-carrier protein] <=> 3-Ketopimeloyl-[acp] methyl ester + CO2 + Acyl-carrier protein (R10119, EC 2.3.1.179). Catalysed by 3-oxoacyl-[acyl-carrier-protein] synthase II: fabF.
Step 7: 3-Ketopimeloyl-[acp] methyl ester <=> 3-Hydroxypimeloyl-[acp] methyl ester. 3-Ketopimeloyl-[acp] methyl ester + NADPH + H+ <=> 3-Hydroxypimeloyl-[acp] methyl ester + NADP+ (R10120, EC 1.1.1.100). Catalysed by 3-oxoacyl-[acyl-carrier protein] reductase: fabG, P3T75_12320, P3T75_12870.
Step 8: 3-Hydroxypimeloyl-[acp] methyl ester <=> Enoylpimeloyl-[acp] methyl ester. 3-Hydroxypimeloyl-[acp] methyl ester <=> Enoylpimeloyl-[acp] methyl ester + H2O (R10121, EC 4.2.1.59). Catalysed by 3-hydroxyacyl-[acyl-carrier-protein] dehydratase: P3T75_06245, fabZ.
Step 9: Enoylpimeloyl-[acp] methyl ester <=> Pimeloyl-[acyl-carrier protein] methyl ester. Enoylpimeloyl-[acp] methyl ester + NADPH + H+ <=> Pimeloyl-[acyl-carrier protein] methyl ester + NADP+ (R10122, EC 1.3.1.10). Catalysed by enoyl-[acyl-carrier protein] reductase I: fabI.
Step 10: Pimeloyl-[acyl-carrier protein] methyl ester <=> Pimeloyl-[acyl-carrier protein]. Reaction R09725.

[Reaction sequence 35]
Step 1: L-Glutamine <=> Carbamoyl phosphate. 2 ATP + L-Glutamine + HCO3- + H2O <=> 2 ADP + Orthophosphate + L-Glutamate + Carbamoyl phosphate (R00575, EC 6.3.5.5). Catalysed by carbamoyl-phosphate synthase large subunit: carB (P3T75_06795); carbamoyl-phosphate synthase small subunit: P3T75_06790.
Step 2: Carbamoyl phosphate <=> N-Carbamoyl-L-aspartate. Carbamoyl phosphate + L-Aspartate <=> Orthophosphate + N-Carbamoyl-L-aspartate (R01397, EC 2.1.3.2). Catalysed by aspartate carbamoyltransferase catalytic subunit: P3T75_06780.
Step 3: N-Carbamoyl-L-aspartate <=> (S)-Dihydroorotate. (S)-Dihydroorotate + H2O <=> N-Carbamoyl-L-aspartate (R01993, EC 3.5.2.3). Catalysed by dihydroorotase: P3T75_06785.
Step 4: (S)-Dihydroorotate <=> Orotate. (S)-Dihydroorotate + Fumarate <=> Orotate + Succinate (R01867, EC 1.3.98.1). Catalysed by dihydroorotate dehydrogenase (fumarate): P3T75_07210. Alternatively: (S)-Dihydroorotate + NAD+ <=> Orotate + H+ + NADH (R01869, EC 1.3.1.14). Catalysed by dihydroorotate dehydrogenase electron transfer subunit: P3T75_06800; dihydroorotate dehydrogenase (NAD+) catalytic subunit: P3T75_06805.
Step 5: Orotate + 5-Phospho-alpha-D-ribose 1-diphosphate <=> Orotidine 5'-phosphate. Orotidine 5'-phosphate + Diphosphate <=> Orotate + 5-Phospho-alpha-D-ribose 1-diphosphate (R01870, EC 2.4.2.10). Catalysed by orotate phosphoribosyltransferase: pyrE (P3T75_06815).
Step 6: Orotidine 5'-phosphate <=> UMP. Orotidine 5'-phosphate <=> UMP + CO2 (R00965, EC 4.1.1.23). Catalysed by orotidine-5'-phosphate decarboxylase: pyrF (P3T75_06810).

[Reaction sequence 36 (genes listed for only part of it)]
Step 1: L-Aspartate <=> 4-Phospho-L-aspartate. Reaction R00480 (P3T75_09960), as in step 1 of reaction sequence 5.
Step 2: 4-Phospho-L-aspartate <=> L-Aspartate 4-semialdehyde. Reaction R02291 (P3T75_10295), as in step 2 of reaction sequence 5.
Step 3: L-Aspartate 4-semialdehyde <=> L-Homoserine. Reaction R01773 (P3T75_08685), as in step 3 of reaction sequence 10. Alternatively: Reaction R01775 (P3T75_08685), as in step 3 of reaction sequence 10.
Step 4: L-Homoserine <=> O-Succinyl-L-homoserine. Succinyl-CoA + L-Homoserine <=> CoA + O-Succinyl-L-homoserine (R01777, EC 2.3.1.46). Catalysed by homoserine O-succinyltransferase/O-acetyltransferase: metA (P3T75_08665).
Step 5: O-Succinyl-L-homoserine <=> L-Cystathionine. Reaction R03260.
Step 6: From the product of step 3: L-Homoserine <=> O-Phospho-L-homoserine. Reaction R01771 (thrB), as in step 4 of reaction sequence 10.
Step 7: O-Phospho-L-homoserine <=> L-Cystathionine. Reaction R13363.
Step 8: L-Cystathionine <=> L-Homocysteine. L-Cystathionine + H2O <=> L-Homocysteine + Ammonia + Pyruvate (R01286, EC 4.4.1.13). Catalysed by cysteine-S-conjugate beta-lyase: P3T75_02470, P3T75_08670; cysteine-S-conjugate beta-lyase: P3T75_02285, P3T75_10050, P3T75_13025.
Step 9: L-Homocysteine <=> L-Methionine. Reaction R00946 or R04405.

[Reaction sequence 37 (genes listed for only part of it)]
Step 1: Phosphoenolpyruvate + D-Erythrose 4-phosphate <=> 2-Dehydro-3-deoxy-D-arabino-heptonate 7-phosphate. Phosphoenolpyruvate + D-Erythrose 4-phosphate + H2O <=> 2-Dehydro-3-deoxy-D-arabino-heptonate 7-phosphate + Orthophosphate (R01826, EC 2.5.1.54). Catalysed by 3-deoxy-7-phosphoheptulonate synthase: P3T75_10420; 3-deoxy-7-phosphoheptulonate synthase: aroF (P3T75_06870).
Step 2: 2-Dehydro-3-deoxy-D-arabino-heptonate 7-phosphate <=> 3-Dehydroquinate. 2-Dehydro-3-deoxy-D-arabino-heptonate 7-phosphate <=> 3-Dehydroquinate + Orthophosphate (R03083, EC 4.2.3.4). Catalysed by 3-dehydroquinate synthase: aroB (P3T75_06875).
Step 3: 3-Dehydroquinate <=> 3-Dehydroshikimate. 3-Dehydroquinate <=> 3-Dehydroshikimate + H2O (R03084, EC 4.2.1.10). Catalysed by 3-dehydroquinate dehydratase I: aroD (P3T75_04885).
Step 4: 3-Dehydroshikimate <=> Shikimate. Reaction R02413.
Step 5: Shikimate <=> Shikimate 3-phosphate. ATP + Shikimate <=> ADP + Shikimate 3-phosphate (R02412, EC 2.7.1.71). Catalysed by shikimate kinase: P3T75_06895.
Step 6: Shikimate 3-phosphate <=> 5-O-(1-Carboxyvinyl)-3-phosphoshikimate. Phosphoenolpyruvate + Shikimate 3-phosphate <=> Orthophosphate + 5-O-(1-Carboxyvinyl)-3-phosphoshikimate (R03460, EC 2.5.1.19). Catalysed by 3-phosphoshikimate 1-carboxyvinyltransferase: aroA (P3T75_06890).
Step 7: 5-O-(1-Carboxyvinyl)-3-phosphoshikimate <=> Chorismate. 5-O-(1-Carboxyvinyl)-3-phosphoshikimate <=> Chorismate + Orthophosphate (R01714, EC 4.2.3.5). Catalysed by chorismate synthase: aroC (P3T75_06880).

[Reaction sequence 38 (genes listed for only part of it)]
Step 1: Acetyl-CoA <=> Acetoacetyl-CoA. Reaction R00238.
Step 2: Acetoacetyl-CoA + Acetyl-CoA <=> (S)-3-Hydroxy-3-methylglutaryl-CoA. (S)-3-Hydroxy-3-methylglutaryl-CoA + CoA <=> Acetyl-CoA + H2O + Acetoacetyl-CoA (R01978, EC 2.3.3.10). Catalysed by hydroxymethylglutaryl-CoA synthase: P3T75_05190.
Step 3: (S)-3-Hydroxy-3-methylglutaryl-CoA <=> (R)-Mevalonate. Reaction R02082.
Step 4: (R)-Mevalonate <=> (R)-5-Phosphomevalonate. ATP + (R)-Mevalonate <=> ADP + (R)-5-Phosphomevalonate (R02245, EC 2.7.1.36). Catalysed by mevalonate kinase: mvk (P3T75_02315).

Name of this pathway: Metabolic pathways - Enterococcus montenegrensis
KEGG pathway ems01100
